Organism: Caenorhabditis elegans
Category: Metabolite Pathway / Metabolic

Description
A triglyceride (TG, triacylglycerol, TAG, or triacylglyceride) is an ester derived from glycerol and three fatty acids. Triglycerides are the main constituents of body fat in humans and other animals, as well as vegetable fat (Wikipedia). De novo biosynthesis of triglycerides is also known as the phosphatidic acid pathway. All membrane-localized enzymes are coloured dark green in the image. First, dihydroxyacetone phosphate (or glycerone phosphate) from glycolysis is used by the cytoplasmic enzyme glycerol-3-phosphate dehydrogenase [NAD(+)] to synthesize sn-glycerol 3-phosphate. Second, the mitochondrial outer membrane enzyme glycerol-3-phosphate acyltransferase esterifies an acyl-group to the sn-1 position of sn-glycerol 3-phosphate to form 1-acyl-sn-glycerol 3-phosphate (lysophosphatidic acid or LPA). The next three steps are localized to the endoplasmic reticulum membrane. The enzyme 1-acyl-sn-glycerol-3-phosphate acyltransferase converts LPA into phosphatidic acid (1,2-diacyl-sn-glycerol 3-phosphate) by esterifying an acyl-group to the sn-2 position of the glycerol backbone. Next, phosphatidate phosphatase catalyzes the conversion of phosphatidic acid into diacylglycerol. Last, the enzyme diacylglycerol O-acyltransferase synthesizes triacylglycerol from diacylglycerol and a fatty acyl-CoA.

Proteins
Probable glycerol-3-phosphate dehydrogenase 2 (gpdh-2, P34517); O-acyltransferase (mboa-2, Q9NCE1); LiPIN (Mammalian lipodystrophy associated) homolog (lpin-1, Q9XXT5); Putative 1-acyl-sn-glycerol-3-phosphate acyltransferase acl-1 (acl-1, Q93841); Probable glycerol-3-phosphate acyltransferase, mitochondrial (acl-6, Q22949)

Metabolites
Coenzyme A; DG(i-17:0/18:1(9Z)/0:0); Dihomo-gamma-Linolenoyl-CoA; Dihydroxyacetone phosphate; Glycerol 3-phosphate; Hydrogen Ion; Isoheptadecanoyl-CoA; LPA(i-17:0/0:0); NAD; NADH; Oleoyl-CoA; PA(i-17:0/18:1(9Z)); Phosphate; TG(i-17:0/18:1(9Z)/20:3(8Z,11Z,14Z)); Water

Steps
1. NADH + Dihydroxyacetone phosphate + Hydrogen Ion => NAD + Glycerol 3-phosphate; enzyme: Glycerol-3-phosphate dehydrogenase [NAD(+)], cytoplasmic (gpdh-2)
2. Isoheptadecanoyl-CoA + Glycerol 3-phosphate => Coenzyme A + LPA(i-17:0/0:0); enzyme: Probable glycerol-3-phosphate acyltransferase, mitochondrial (acl-6)
3. Transport: LPA(i-17:0/0:0) [Mitochondrial Outer Membrane] => LPA(i-17:0/0:0) [Endoplasmic Reticulum Membrane]
4. LPA(i-17:0/0:0) + Oleoyl-CoA => Coenzyme A + PA(i-17:0/18:1(9Z)); enzyme: Putative 1-acyl-sn-glycerol-3-phosphate acyltransferase acl-1 (acl-1)
5. Water + PA(i-17:0/18:1(9Z)) => DG(i-17:0/18:1(9Z)/0:0) + Phosphate; enzyme: LiPIN (Mammalian lipodystrophy associated) homolog (lpin-1)
6. DG(i-17:0/18:1(9Z)/0:0) + Dihomo-gamma-Linolenoyl-CoA => Coenzyme A + TG(i-17:0/18:1(9Z)/20:3(8Z,11Z,14Z)); enzyme: O-acyltransferase (mboa-2)

Linked pathways
Glycolysis via Dihydroxyacetone phosphate

References
PMID 8944226, PMID 28978773, PMID 26121959, PMID 7906398, PMID 9851916, PMID 11171173

Pathway: De Novo Triacylglycerol Biosynthesis TG(i-17:0/18:1(9Z)/20:3(8Z,11Z,14Z)) (SMP0085981, PW087000)